749219.3 (emmamglass/PATHGENN): Tryptophan metabolism
Organism: Moraxella catarrhalis RH4
7 reactions and 7 genes.
The model file names no subsystems; reactions are grouped by the subsystem or pathway that their identifiers have in BiGG, VMH, KEGG or MetaCyc, so a group may be only a fragment of its pathway.
Gene identifiers with a prefix, such as cup:BKK80_32990, appear to be sequence matches in KEGG and can belong to other species.

reaction | equation | compartment | EC | gene rule | PMID
2-Aminomuconate Aminohydrolase | o-Aminomuconate + H2O -> NH3 + 4-Oxalocrotonate | cytosol | 3.5.99.5 | cup:BKK80_32990 | -
5-Hydroxyindoleacetaldehyde:NAD+ oxidoreductase | 5-Hydroxyindoleacetaldehyde + H2O + NAD <-> 5-Hydroxyindoleacetate + NADH + 2 H+ | cytosol | 1.2.1.3 | sld:T261_0279 | -
Indole-3-acetaldehyde:NAD+ oxidoreductase | Indoleacetaldehyde + H2O + NAD <-> Indoleacetate + NADH + 2 H+ | cytosol | 1.2.1.3 | sld:T261_0279 | -
3-Indoleacetonitrile aminohydrolase | 3-Indoleacetonitrile + 2 H2O <-> NH3 + Indoleacetate | cytosol | 3.5.5.1 | amc:MADE_1001325 | -
2-Oxoadipate Dehydrogenase Complex | 2-Oxoadipate + NAD + CoA <-> Glutaryl-CoA + NADH + CO2 | cytosol | 1.2.4.2, 1.8.1.4, 2.3.1.61 | mct:MCR_0071 | -
Indole Acetamide Hydrolase | Indole-3-acetamide + H2O -> NH3 + Indoleacetate | cytosol | 3.5.1.4 | vei:Veis_0353 or lagg:B0E33_10030 | -
Hydorogen-peroxide:hydrogen-peroxide oxidoreductase | 2 3-Hydroxyanthranilate + 4 O2 -> 2 O2- + Cinnavalininate + 2 H2O2 + 2 H+ | cytosol | 1.11.1.21, 1.11.1.6 | mct:MCR_1464 | -